HMR2 (ImNotaGit/MTA): Transport, extracellular (part 4 of 7)
Organism: Homo sapiens
1592 reactions and 327 genes.

- isoleucine [cytosol] + methionine [extracellular] ⇌ isoleucine [extracellular] + methionine [cytosol]. HMR_5522, encoded by SLC7A5.
- isoleucine [cytosol] + tryptophan [extracellular] ⇌ isoleucine [extracellular] + tryptophan [cytosol]. HMR_5532, encoded by SLC7A5 or ABCA1.
- isoleucine [cytosol] + phenylalanine [extracellular] ⇌ isoleucine [extracellular] + phenylalanine [cytosol]. HMR_5541, encoded by SLC7A5 or ABCA1.
- isoleucine [cytosol] + tyrosine [extracellular] ⇌ isoleucine [extracellular] + tyrosine [cytosol]. HMR_5549, encoded by SLC7A5.
- isoleucine [cytosol] + leucine [extracellular] ⇌ isoleucine [extracellular] + leucine [cytosol]. HMR_5562, encoded by SLC7A5.
- isoleucine [cytosol] + proline [extracellular] ⇌ isoleucine [extracellular] + proline [cytosol]. HMR_5567, encoded by SLC7A5.
- isoleucine [cytosol] + valine [extracellular] ⇌ isoleucine [extracellular] + valine [cytosol]. HMR_5574, encoded by SLC7A5.
- isoleucine [cytosol] + threonine [extracellular] ⇌ isoleucine [extracellular] + threonine [cytosol]. HMR_5576, encoded by SLC7A5.
- homoserine [cytosol] + isoleucine [extracellular] ⇌ homoserine [extracellular] + isoleucine [cytosol]. HMR_5577, encoded by SLC7A5.
- homoserine [cytosol] ⇌ homoserine [extracellular]. HMR_5441, no gene assigned.
- homoserine [cytosol] + serine [extracellular] ⇌ homoserine [extracellular] + serine [cytosol]. HMR_5510, encoded by SLC7A5.
- homoserine [cytosol] + methionine [extracellular] ⇌ homoserine [extracellular] + methionine [cytosol]. HMR_5521, encoded by SLC7A5.
- homoserine [cytosol] + tryptophan [extracellular] ⇌ homoserine [extracellular] + tryptophan [cytosol]. HMR_5531, encoded by SLC7A5 or ABCA1.
- homoserine [cytosol] + phenylalanine [extracellular] ⇌ homoserine [extracellular] + phenylalanine [cytosol]. HMR_5540, encoded by SLC7A5 or ABCA1.
- homoserine [cytosol] + tyrosine [extracellular] ⇌ homoserine [extracellular] + tyrosine [cytosol]. HMR_5548, encoded by SLC7A5.
- homoserine [cytosol] + leucine [extracellular] ⇌ homoserine [extracellular] + leucine [cytosol]. HMR_5561, encoded by SLC7A5.
- homoserine [cytosol] + proline [extracellular] ⇌ homoserine [extracellular] + proline [cytosol]. HMR_5566, encoded by SLC7A5.
- homoserine [cytosol] + valine [extracellular] ⇌ homoserine [extracellular] + valine [cytosol]. HMR_5573, encoded by SLC7A5.
- homoserine [cytosol] + threonine [extracellular] ⇌ homoserine [extracellular] + threonine [cytosol]. HMR_5575, encoded by SLC7A5.
- homoserine [extracellular] + Na+ [extracellular] + serine [cytosol] → homoserine [cytosol] + Na+ [cytosol] + serine [extracellular]. HMR_5800, encoded by SLC7A6.
- homoserine [cytosol] + Na+ [extracellular] + serine [extracellular] → homoserine [extracellular] + Na+ [cytosol] + serine [cytosol]. HMR_5645, encoded by SLC7A6 or SLC7A5.
- homoserine [extracellular] + methionine [cytosol] + Na+ [extracellular] → homoserine [cytosol] + methionine [extracellular] + Na+ [cytosol]. HMR_5801, encoded by SLC7A6.
- homoserine [cytosol] + methionine [extracellular] + Na+ [extracellular] → homoserine [extracellular] + methionine [cytosol] + Na+ [cytosol]. HMR_5660, encoded by SLC7A6 or SLC7A5.
- homoserine [extracellular] + Na+ [extracellular] + tryptophan [cytosol] → homoserine [cytosol] + Na+ [cytosol] + tryptophan [extracellular]. HMR_5802, encoded by SLC7A6.
- homoserine [cytosol] + Na+ [extracellular] + tryptophan [extracellular] → homoserine [extracellular] + Na+ [cytosol] + tryptophan [cytosol]. HMR_5675, encoded by SLC7A6 or SLC7A5.
- homoserine [extracellular] + Na+ [extracellular] + phenylalanine [cytosol] → homoserine [cytosol] + Na+ [cytosol] + phenylalanine [extracellular]. HMR_5803, encoded by SLC7A6.
- homoserine [cytosol] + Na+ [extracellular] + phenylalanine [extracellular] → homoserine [extracellular] + Na+ [cytosol] + phenylalanine [cytosol]. HMR_5690, encoded by SLC7A6.
- homoserine [extracellular] + Na+ [extracellular] + tyrosine [cytosol] → homoserine [cytosol] + Na+ [cytosol] + tyrosine [extracellular]. HMR_5804, encoded by SLC7A6.
- homoserine [cytosol] + Na+ [extracellular] + tyrosine [extracellular] → homoserine [extracellular] + Na+ [cytosol] + tyrosine [cytosol]. HMR_5705, encoded by SLC7A6.
- homoserine [extracellular] + leucine [cytosol] + Na+ [extracellular] → homoserine [cytosol] + leucine [extracellular] + Na+ [cytosol]. HMR_5806, encoded by SLC7A6.
- homoserine [cytosol] + leucine [extracellular] + Na+ [extracellular] → homoserine [extracellular] + leucine [cytosol] + Na+ [cytosol]. HMR_5735, encoded by SLC7A6.
- homoserine [extracellular] + Na+ [extracellular] + proline [cytosol] → homoserine [cytosol] + Na+ [cytosol] + proline [extracellular]. HMR_5807, encoded by SLC7A6.
- homoserine [cytosol] + Na+ [extracellular] + proline [extracellular] → homoserine [extracellular] + Na+ [cytosol] + proline [cytosol]. HMR_5750, encoded by SLC7A6.
- homoserine [extracellular] + Na+ [extracellular] + valine [cytosol] → homoserine [cytosol] + Na+ [cytosol] + valine [extracellular]. HMR_5809, encoded by SLC7A6.
- homoserine [cytosol] + Na+ [extracellular] + valine [extracellular] → homoserine [extracellular] + Na+ [cytosol] + valine [cytosol]. HMR_5780, encoded by SLC7A6.
- homoserine [extracellular] + Na+ [extracellular] + threonine [cytosol] → homoserine [cytosol] + Na+ [cytosol] + threonine [extracellular]. HMR_5810, encoded by SLC7A6.
- homoserine [cytosol] + Na+ [extracellular] + threonine [extracellular] → homoserine [extracellular] + Na+ [cytosol] + threonine [cytosol]. HMR_5795, encoded by SLC7A6.
- homoserine [extracellular] + isoleucine [cytosol] + Na+ [extracellular] → homoserine [cytosol] + isoleucine [extracellular] + Na+ [cytosol]. HMR_5811, encoded by SLC7A6.
- homoserine [cytosol] + isoleucine [extracellular] + Na+ [extracellular] → homoserine [extracellular] + isoleucine [cytosol] + Na+ [cytosol]. HMR_5826, encoded by SLC7A6.
- homoserine [extracellular] + lysine [cytosol] + Na+ [extracellular] → homoserine [cytosol] + lysine [extracellular] + Na+ [cytosol]. HMR_5897, encoded by SLC7A6.
- homoserine [cytosol] + lysine [extracellular] → homoserine [extracellular] + lysine [cytosol]. HMR_5921, encoded by SLC7A9 or SLC7A6 or SLC3A1.
- homoserine [extracellular] + Na+ [extracellular] + ornithine [cytosol] → homoserine [cytosol] + Na+ [cytosol] + ornithine [extracellular]. HMR_5899, encoded by SLC7A6.
- homoserine [cytosol] + ornithine [extracellular] → homoserine [extracellular] + ornithine [cytosol]. HMR_5953, encoded by SLC7A9 or SLC7A6 or SLC3A1.
- homoserine [extracellular] + Na+ [extracellular] → homoserine [cytosol] + Na+ [cytosol]. HMR_6379, encoded by SLC7A2 or SLC7A1 or SLC7A3.
- H+ [cytosol] + homoserine [extracellular] + Na+ [extracellular] → H+ [extracellular] + homoserine [cytosol] + Na+ [cytosol]. HMR_6383, encoded by SLC7A2 or SLC7A1 or SLC7A3.
- lysine [cytosol] + ornithine [extracellular] ⇌ lysine [extracellular] + ornithine [cytosol]. HMR_5579, encoded by SLC7A6 or SLC7A5.
- lysine [extracellular] → lysine [cytosol]. HMR_5071, encoded by SLC7A2 or SLC38A4 or SLC7A1 or SLC7A3.
- lysine [cytosol] + Na+ [extracellular] + serine [extracellular] → lysine [extracellular] + Na+ [cytosol] + serine [cytosol]. HMR_5842, encoded by SLC7A6 or SLC3A1 or SLC7A7.
- lysine [extracellular] + serine [cytosol] → lysine [cytosol] + serine [extracellular]. HMR_5910, encoded by SLC7A9 or SLC7A6 or SLC3A1.
- lysine [cytosol] + methionine [extracellular] + Na+ [extracellular] → lysine [extracellular] + methionine [cytosol] + Na+ [cytosol]. HMR_5847, encoded by SLC7A6.
- lysine [extracellular] + methionine [cytosol] → lysine [cytosol] + methionine [extracellular]. HMR_5911, encoded by SLC7A9 or SLC7A6 or SLC3A1.
- lysine [cytosol] + Na+ [extracellular] + tryptophan [extracellular] → lysine [extracellular] + Na+ [cytosol] + tryptophan [cytosol]. HMR_5852, encoded by SLC7A6.
- lysine [extracellular] + tryptophan [cytosol] → lysine [cytosol] + tryptophan [extracellular]. HMR_5912, encoded by SLC7A9 or SLC7A6 or SLC3A1.
- lysine [cytosol] + Na+ [extracellular] + phenylalanine [extracellular] → lysine [extracellular] + Na+ [cytosol] + phenylalanine [cytosol]. HMR_5857, encoded by SLC7A6.
- lysine [extracellular] + phenylalanine [cytosol] → lysine [cytosol] + phenylalanine [extracellular]. HMR_5913, encoded by SLC7A9 or SLC7A6 or SLC3A1.
- lysine [cytosol] + Na+ [extracellular] + tyrosine [extracellular] → lysine [extracellular] + Na+ [cytosol] + tyrosine [cytosol]. HMR_5862, encoded by SLC7A6.
- lysine [extracellular] + tyrosine [cytosol] → lysine [cytosol] + tyrosine [extracellular]. HMR_5914, encoded by SLC7A9 or SLC7A6 or SLC3A1.
- leucine [extracellular] + lysine [cytosol] + Na+ [extracellular] → leucine [cytosol] + lysine [extracellular] + Na+ [cytosol]. HMR_5872, encoded by SLC7A6.
- leucine [cytosol] ⇌ leucine [extracellular]. HMR_5085, encoded by SLC7A2 or SLC7A8 or SLC7A5 or SLC36A1 or SLC7A1 or SLC43A1 or SLC7A7 or SLC7A3 or SLC43A2 or SLC3A2.
- leucine [extracellular] + Na+ [extracellular] → leucine [cytosol] + Na+ [cytosol]. HMR_5315, encoded by SLC7A2 or SLC6A15 or ENSG00000087916 or SLC38A1 or SLC38A2 or SLC38A4 or SLC7A1 or SLC7A3 or SLC3A2 or SLC6A19.
- leucine [cytosol] + serine [extracellular] ⇌ leucine [extracellular] + serine [cytosol]. HMR_5505, encoded by SLC7A5.
- leucine [cytosol] + methionine [extracellular] ⇌ leucine [extracellular] + methionine [cytosol]. HMR_5516, encoded by SLC7A5 or SLC3A2.
- leucine [cytosol] + tryptophan [extracellular] ⇌ leucine [extracellular] + tryptophan [cytosol]. HMR_5526, encoded by SLC7A5.
- leucine [cytosol] + phenylalanine [extracellular] ⇌ leucine [extracellular] + phenylalanine [cytosol]. HMR_5535, encoded by SLC7A5 or ABCA1.
- leucine [cytosol] + tyrosine [extracellular] ⇌ leucine [extracellular] + tyrosine [cytosol]. HMR_5543, encoded by SLC7A5.
- leucine [cytosol] + proline [extracellular] ⇌ leucine [extracellular] + proline [cytosol]. HMR_5557, encoded by SLC7A5.
- leucine [cytosol] + valine [extracellular] ⇌ leucine [extracellular] + valine [cytosol]. HMR_5559, encoded by SLC7A5.
- leucine [cytosol] + threonine [extracellular] ⇌ leucine [extracellular] + threonine [cytosol]. HMR_5560, encoded by SLC7A5.
- leucine [extracellular] + Na+ [extracellular] + serine [cytosol] → leucine [cytosol] + Na+ [cytosol] + serine [extracellular]. HMR_5725, encoded by SLC7A6.
- leucine [cytosol] + Na+ [extracellular] + serine [extracellular] → leucine [extracellular] + Na+ [cytosol] + serine [cytosol]. HMR_5640, encoded by SLC7A6 or SLC7A5.
- leucine [extracellular] + methionine [cytosol] + Na+ [extracellular] → leucine [cytosol] + methionine [extracellular] + Na+ [cytosol]. HMR_5726, encoded by SLC7A6.
- leucine [cytosol] + methionine [extracellular] + Na+ [extracellular] → leucine [extracellular] + methionine [cytosol] + Na+ [cytosol]. HMR_5655, encoded by SLC7A6 or SLC7A5.
- leucine [extracellular] + Na+ [extracellular] + tryptophan [cytosol] → leucine [cytosol] + Na+ [cytosol] + tryptophan [extracellular]. HMR_5727, encoded by SLC7A6.
- leucine [cytosol] + Na+ [extracellular] + tryptophan [extracellular] → leucine [extracellular] + Na+ [cytosol] + tryptophan [cytosol]. HMR_5670, encoded by SLC7A6 or SLC7A5.
- leucine [extracellular] + Na+ [extracellular] + phenylalanine [cytosol] → leucine [cytosol] + Na+ [cytosol] + phenylalanine [extracellular]. HMR_5728, encoded by SLC7A6.
- leucine [cytosol] + Na+ [extracellular] + phenylalanine [extracellular] → leucine [extracellular] + Na+ [cytosol] + phenylalanine [cytosol]. HMR_5685, encoded by SLC7A6.
- leucine [extracellular] + Na+ [extracellular] + tyrosine [cytosol] → leucine [cytosol] + Na+ [cytosol] + tyrosine [extracellular]. HMR_5729, encoded by SLC7A6.
- leucine [cytosol] + Na+ [extracellular] + tyrosine [extracellular] → leucine [extracellular] + Na+ [cytosol] + tyrosine [cytosol]. HMR_5700, encoded by SLC7A6.
- leucine [extracellular] + Na+ [extracellular] + proline [cytosol] → leucine [cytosol] + Na+ [cytosol] + proline [extracellular]. HMR_5731, encoded by SLC7A6.
- leucine [cytosol] + Na+ [extracellular] + proline [extracellular] → leucine [extracellular] + Na+ [cytosol] + proline [cytosol]. HMR_5746, encoded by SLC7A6.
- leucine [extracellular] + Na+ [extracellular] + valine [cytosol] → leucine [cytosol] + Na+ [cytosol] + valine [extracellular]. HMR_5733, encoded by SLC7A6.
- leucine [cytosol] + Na+ [extracellular] + valine [extracellular] → leucine [extracellular] + Na+ [cytosol] + valine [cytosol]. HMR_5776, encoded by SLC7A6.
- leucine [extracellular] + Na+ [extracellular] + threonine [cytosol] → leucine [cytosol] + Na+ [cytosol] + threonine [extracellular]. HMR_5734, encoded by SLC7A6.
- leucine [cytosol] + Na+ [extracellular] + threonine [extracellular] → leucine [extracellular] + Na+ [cytosol] + threonine [cytosol]. HMR_5791, encoded by SLC7A6.
- isoleucine [cytosol] + leucine [extracellular] + Na+ [extracellular] → isoleucine [extracellular] + leucine [cytosol] + Na+ [cytosol]. HMR_5736, encoded by SLC7A6.
- isoleucine [extracellular] + Na+ [extracellular] + serine [cytosol] → isoleucine [cytosol] + Na+ [cytosol] + serine [extracellular]. HMR_5815, encoded by SLC7A6.
- isoleucine [cytosol] + Na+ [extracellular] + serine [extracellular] → isoleucine [extracellular] + Na+ [cytosol] + serine [cytosol]. HMR_5646, encoded by SLC7A6 or SLC7A5.
- isoleucine [extracellular] + methionine [cytosol] + Na+ [extracellular] → isoleucine [cytosol] + methionine [extracellular] + Na+ [cytosol]. HMR_5816, encoded by SLC7A6.
- isoleucine [cytosol] + methionine [extracellular] + Na+ [extracellular] → isoleucine [extracellular] + methionine [cytosol] + Na+ [cytosol]. HMR_5661, encoded by SLC7A6 or SLC7A5.
- isoleucine [extracellular] + Na+ [extracellular] + tryptophan [cytosol] → isoleucine [cytosol] + Na+ [cytosol] + tryptophan [extracellular]. HMR_5817, encoded by SLC7A6.
- isoleucine [cytosol] + Na+ [extracellular] + tryptophan [extracellular] → isoleucine [extracellular] + Na+ [cytosol] + tryptophan [cytosol]. HMR_5676, encoded by SLC7A6 or SLC7A5.
- isoleucine [extracellular] + Na+ [extracellular] + phenylalanine [cytosol] → isoleucine [cytosol] + Na+ [cytosol] + phenylalanine [extracellular]. HMR_5818, encoded by SLC7A6.
- isoleucine [cytosol] + Na+ [extracellular] + phenylalanine [extracellular] → isoleucine [extracellular] + Na+ [cytosol] + phenylalanine [cytosol]. HMR_5691, encoded by SLC7A6.
- isoleucine [extracellular] + Na+ [extracellular] + tyrosine [cytosol] → isoleucine [cytosol] + Na+ [cytosol] + tyrosine [extracellular]. HMR_5819, encoded by SLC7A6.
- isoleucine [cytosol] + Na+ [extracellular] + tyrosine [extracellular] → isoleucine [extracellular] + Na+ [cytosol] + tyrosine [cytosol]. HMR_5706, encoded by SLC7A6.
- isoleucine [extracellular] + leucine [cytosol] + Na+ [extracellular] → isoleucine [cytosol] + leucine [extracellular] + Na+ [cytosol]. HMR_5821, encoded by SLC7A6.
- isoleucine [cytosol] + Na+ [extracellular] + proline [extracellular] → isoleucine [extracellular] + Na+ [cytosol] + proline [cytosol]. HMR_5751, encoded by SLC7A6.
- isoleucine [extracellular] + Na+ [extracellular] + proline [cytosol] → isoleucine [cytosol] + Na+ [cytosol] + proline [extracellular]. HMR_5822, encoded by SLC7A6.
- isoleucine [cytosol] + Na+ [extracellular] + valine [extracellular] → isoleucine [extracellular] + Na+ [cytosol] + valine [cytosol]. HMR_5781, encoded by SLC7A6.
- isoleucine [extracellular] + Na+ [extracellular] + valine [cytosol] → isoleucine [cytosol] + Na+ [cytosol] + valine [extracellular]. HMR_5824, encoded by SLC7A6.
- isoleucine [cytosol] + Na+ [extracellular] + threonine [extracellular] → isoleucine [extracellular] + Na+ [cytosol] + threonine [cytosol]. HMR_5796, encoded by SLC7A6.
- isoleucine [extracellular] + Na+ [extracellular] + threonine [cytosol] → isoleucine [cytosol] + Na+ [cytosol] + threonine [extracellular]. HMR_5825, encoded by SLC7A6.
- isoleucine [cytosol] + lysine [extracellular] → isoleucine [extracellular] + lysine [cytosol]. HMR_5922, encoded by SLC7A9 or SLC7A6 or SLC3A1.
- isoleucine [extracellular] + lysine [cytosol] + Na+ [extracellular] → isoleucine [cytosol] + lysine [extracellular] + Na+ [cytosol]. HMR_5902, encoded by SLC7A6.
- isoleucine [cytosol] + ornithine [extracellular] → isoleucine [extracellular] + ornithine [cytosol]. HMR_5954, encoded by SLC7A9 or SLC7A6 or SLC3A1.
- isoleucine [extracellular] + Na+ [extracellular] + ornithine [cytosol] → isoleucine [cytosol] + Na+ [cytosol] + ornithine [extracellular]. HMR_5904, encoded by SLC7A6.
- ornithine [extracellular] → ornithine [cytosol]. HMR_5094, encoded by SLC7A2 or SLC38A4 or SLC7A1 or SLC7A3.
- Na+ [extracellular] + ornithine [cytosol] + serine [extracellular] → Na+ [cytosol] + ornithine [extracellular] + serine [cytosol]. HMR_5844, encoded by SLC7A6.
- ornithine [extracellular] + serine [cytosol] → ornithine [cytosol] + serine [extracellular]. HMR_5942, encoded by SLC7A9 or SLC7A6 or SLC3A1.
- methionine [extracellular] + Na+ [extracellular] + ornithine [cytosol] → methionine [cytosol] + Na+ [cytosol] + ornithine [extracellular]. HMR_5849, encoded by SLC7A6.
- methionine [cytosol] → methionine [extracellular]. HMR_5073, encoded by SLC7A2 or SLC7A8 or SLC7A5 or SLC36A1 or SLC7A1 or SLC43A1 or SLC7A7 or SLC7A3 or SLC43A2 or SLC3A2.
- methionine [extracellular] + Na+ [extracellular] → methionine [cytosol] + Na+ [cytosol]. HMR_5324, encoded by SLC6A15 or ENSG00000087916 or SLC38A1 or SLC38A2 or SLC38A4 or SLC6A19 or SLC22A5.
- methionine [cytosol] + serine [extracellular] ⇌ methionine [extracellular] + serine [cytosol]. HMR_5500, encoded by SLC7A5.
- methionine [cytosol] + tryptophan [extracellular] ⇌ methionine [extracellular] + tryptophan [cytosol]. HMR_5512, encoded by SLC7A5.
- methionine [cytosol] + phenylalanine [extracellular] ⇌ methionine [extracellular] + phenylalanine [cytosol]. HMR_5513, encoded by SLC7A5.
- methionine [cytosol] + tyrosine [extracellular] ⇌ methionine [extracellular] + tyrosine [cytosol]. HMR_5514, encoded by SLC7A5.
- methionine [cytosol] + proline [extracellular] ⇌ methionine [extracellular] + proline [cytosol]. HMR_5517, encoded by SLC7A5.
- methionine [cytosol] + valine [extracellular] ⇌ methionine [extracellular] + valine [cytosol]. HMR_5519, encoded by SLC7A5.
- methionine [cytosol] + threonine [extracellular] ⇌ methionine [extracellular] + threonine [cytosol]. HMR_5520, encoded by SLC7A5.
- methionine [extracellular] + Na+ [extracellular] + serine [cytosol] → methionine [cytosol] + Na+ [cytosol] + serine [extracellular]. HMR_5650, encoded by SLC7A6 or SLC7A5.
- methionine [cytosol] + Na+ [extracellular] + serine [extracellular] → methionine [extracellular] + Na+ [cytosol] + serine [cytosol]. HMR_5635, encoded by SLC7A6 or SLC7A5.
- methionine [extracellular] + Na+ [extracellular] + tryptophan [cytosol] → methionine [cytosol] + Na+ [cytosol] + tryptophan [extracellular]. HMR_5651, encoded by SLC7A6 or SLC7A5.
- methionine [cytosol] + Na+ [extracellular] + tryptophan [extracellular] → methionine [extracellular] + Na+ [cytosol] + tryptophan [cytosol]. HMR_5666, encoded by SLC7A6 or SLC7A5.
- methionine [extracellular] + Na+ [extracellular] + phenylalanine [cytosol] → methionine [cytosol] + Na+ [cytosol] + phenylalanine [extracellular]. HMR_5652, encoded by SLC7A6 or SLC7A5.
- methionine [cytosol] + Na+ [extracellular] + phenylalanine [extracellular] → methionine [extracellular] + Na+ [cytosol] + phenylalanine [cytosol]. HMR_5681, encoded by SLC7A6.
- methionine [extracellular] + Na+ [extracellular] + tyrosine [cytosol] → methionine [cytosol] + Na+ [cytosol] + tyrosine [extracellular]. HMR_5653, encoded by SLC7A6 or SLC7A5.
- methionine [cytosol] + Na+ [extracellular] + tyrosine [extracellular] → methionine [extracellular] + Na+ [cytosol] + tyrosine [cytosol]. HMR_5696, encoded by SLC7A6.
- methionine [extracellular] + Na+ [extracellular] + proline [cytosol] → methionine [cytosol] + Na+ [cytosol] + proline [extracellular]. HMR_5656, encoded by SLC7A6 or SLC7A5.
- methionine [cytosol] + Na+ [extracellular] + proline [extracellular] → methionine [extracellular] + Na+ [cytosol] + proline [cytosol]. HMR_5741, encoded by SLC7A6.
- methionine [extracellular] + Na+ [extracellular] + valine [cytosol] → methionine [cytosol] + Na+ [cytosol] + valine [extracellular]. HMR_5658, encoded by SLC7A6 or SLC7A5.
- methionine [cytosol] + Na+ [extracellular] + valine [extracellular] → methionine [extracellular] + Na+ [cytosol] + valine [cytosol]. HMR_5771, encoded by SLC7A6.
- methionine [extracellular] + Na+ [extracellular] + threonine [cytosol] → methionine [cytosol] + Na+ [cytosol] + threonine [extracellular]. HMR_5659, encoded by SLC7A6 or SLC7A5.
- methionine [cytosol] + Na+ [extracellular] + threonine [extracellular] → methionine [extracellular] + Na+ [cytosol] + threonine [cytosol]. HMR_5786, encoded by SLC7A6.
- chloride [extracellular] + methionine [extracellular] + 2 Na+ [extracellular] → chloride [cytosol] + methionine [cytosol] + 2 Na+ [cytosol]. HMR_9597, encoded by ENSG00000087916 or SLC6A9.
- methionine [cytosol] + ornithine [extracellular] → methionine [extracellular] + ornithine [cytosol]. HMR_5943, encoded by SLC7A9 or SLC7A6 or SLC3A1.
- Na+ [extracellular] + ornithine [cytosol] + tryptophan [extracellular] → Na+ [cytosol] + ornithine [extracellular] + tryptophan [cytosol]. HMR_5854, encoded by SLC7A6.
- ornithine [extracellular] + tryptophan [cytosol] → ornithine [cytosol] + tryptophan [extracellular]. HMR_5944, encoded by SLC7A9 or SLC7A6 or SLC3A1.
- Na+ [extracellular] + ornithine [cytosol] + phenylalanine [extracellular] → Na+ [cytosol] + ornithine [extracellular] + phenylalanine [cytosol]. HMR_5859, encoded by SLC7A6.
- ornithine [extracellular] + phenylalanine [cytosol] → ornithine [cytosol] + phenylalanine [extracellular]. HMR_5945, encoded by SLC7A9 or SLC7A6 or SLC3A1.
- Na+ [extracellular] + ornithine [cytosol] + tyrosine [extracellular] → Na+ [cytosol] + ornithine [extracellular] + tyrosine [cytosol]. HMR_5864, encoded by SLC7A6.
- ornithine [extracellular] + tyrosine [cytosol] → ornithine [cytosol] + tyrosine [extracellular]. HMR_5946, encoded by SLC7A9 or SLC7A6 or SLC3A1.
- leucine [extracellular] + Na+ [extracellular] + ornithine [cytosol] → leucine [cytosol] + Na+ [cytosol] + ornithine [extracellular]. HMR_5874, encoded by SLC7A6.
- leucine [cytosol] + lysine [extracellular] → leucine [extracellular] + lysine [cytosol]. HMR_5916, encoded by SLC7A9 or SLC7A6 or SLC3A1.
- chloride [extracellular] + leucine [extracellular] + 2 Na+ [extracellular] → chloride [cytosol] + leucine [cytosol] + 2 Na+ [cytosol]. HMR_9595, encoded by ENSG00000087916 or SLC6A9.
- leucine [cytosol] + ornithine [extracellular] → leucine [extracellular] + ornithine [cytosol]. HMR_5948, encoded by SLC7A9 or SLC7A6 or SLC3A1.
- Na+ [extracellular] + ornithine [cytosol] + proline [extracellular] → Na+ [cytosol] + ornithine [extracellular] + proline [cytosol]. HMR_5879, encoded by SLC7A6.
- ornithine [extracellular] + proline [cytosol] → ornithine [cytosol] + proline [extracellular]. HMR_5949, encoded by SLC7A9 or SLC7A6 or SLC3A1.
- Na+ [extracellular] + ornithine [cytosol] + valine [extracellular] → Na+ [cytosol] + ornithine [extracellular] + valine [cytosol]. HMR_5889, encoded by SLC7A6.
- ornithine [extracellular] + valine [cytosol] → ornithine [cytosol] + valine [extracellular]. HMR_5951, encoded by SLC7A9 or SLC7A6 or SLC3A1.
- Na+ [extracellular] + ornithine [cytosol] + threonine [extracellular] → Na+ [cytosol] + ornithine [extracellular] + threonine [cytosol]. HMR_5894, encoded by SLC7A6.
- ornithine [extracellular] + threonine [cytosol] → ornithine [cytosol] + threonine [extracellular]. HMR_5952, encoded by SLC7A9 or SLC7A6 or SLC3A1.
- threonine [extracellular] → threonine [cytosol]. HMR_5091, encoded by SLC7A2 or SLC7A8 or SLC7A5 or SLC36A1 or SLC7A10 or SLC7A1 or SLC43A1 or SLC7A7 or SLC7A3 or SLC43A2 or SLC3A2.
- serine [cytosol] + threonine [extracellular] ⇌ serine [extracellular] + threonine [cytosol]. HMR_5509, encoded by SLC7A5.
- serine [extracellular] → serine [cytosol]. HMR_5079, encoded by SLC7A2 or SLC7A8 or SLC7A5 or SLC36A1 or SLC7A10 or SLC7A1 or SLC43A1 or SLC7A7 or SLC7A3 or SLC43A2 or SLC3A2.
- serine [cytosol] + tryptophan [extracellular] ⇌ serine [extracellular] + tryptophan [cytosol]. HMR_5501, encoded by SLC7A5.
- phenylalanine [cytosol] + serine [extracellular] ⇌ phenylalanine [extracellular] + serine [cytosol]. HMR_5502, encoded by SLC7A5.
- phenylalanine [cytosol] ⇌ phenylalanine [extracellular]. HMR_5082, encoded by SLC7A2 or SLC7A8 or SLC7A5 or SLC16A10 or SLC36A1 or SLC7A1 or SLC43A1 or SLC7A7 or SLC7A3 or SLC43A2 or SLC3A2.
- Na+ [extracellular] + phenylalanine [extracellular] → Na+ [cytosol] + phenylalanine [cytosol]. HMR_5319, encoded by SLC7A2 or ENSG00000087916 or SLC38A1 or SLC38A2 or SLC38A4 or SLC7A1 or SLC7A3 or SLC6A19.
- phenylalanine [cytosol] + tryptophan [extracellular] ⇌ phenylalanine [extracellular] + tryptophan [cytosol]. HMR_5523, encoded by SLC7A5.
- phenylalanine [cytosol] + tyrosine [extracellular] ⇌ phenylalanine [extracellular] + tyrosine [cytosol]. HMR_5533, encoded by SLC7A5 or ABCA1.
- phenylalanine [cytosol] + proline [extracellular] ⇌ phenylalanine [extracellular] + proline [cytosol]. HMR_5536, encoded by SLC7A5 or ABCA1.
- phenylalanine [cytosol] + valine [extracellular] ⇌ phenylalanine [extracellular] + valine [cytosol]. HMR_5538, encoded by SLC7A5 or ABCA1.
- phenylalanine [cytosol] + threonine [extracellular] ⇌ phenylalanine [extracellular] + threonine [cytosol]. HMR_5539, encoded by SLC7A5 or ABCA1.
- Na+ [extracellular] + phenylalanine [extracellular] + serine [cytosol] → Na+ [cytosol] + phenylalanine [cytosol] + serine [extracellular]. HMR_5680, encoded by SLC7A6.
- Na+ [extracellular] + phenylalanine [cytosol] + serine [extracellular] → Na+ [cytosol] + phenylalanine [extracellular] + serine [cytosol]. HMR_5637, encoded by SLC7A6 or SLC7A5.
- Na+ [extracellular] + phenylalanine [extracellular] + tryptophan [cytosol] → Na+ [cytosol] + phenylalanine [cytosol] + tryptophan [extracellular]. HMR_5682, encoded by SLC7A6.
- Na+ [extracellular] + phenylalanine [cytosol] + tryptophan [extracellular] → Na+ [cytosol] + phenylalanine [extracellular] + tryptophan [cytosol]. HMR_5667, encoded by SLC7A6 or SLC7A5.
- Na+ [extracellular] + phenylalanine [extracellular] + tyrosine [cytosol] → Na+ [cytosol] + phenylalanine [cytosol] + tyrosine [extracellular]. HMR_5683, encoded by SLC7A6.
- Na+ [extracellular] + phenylalanine [cytosol] + tyrosine [extracellular] → Na+ [cytosol] + phenylalanine [extracellular] + tyrosine [cytosol]. HMR_5698, encoded by SLC7A6.
- Na+ [extracellular] + phenylalanine [extracellular] + proline [cytosol] → Na+ [cytosol] + phenylalanine [cytosol] + proline [extracellular]. HMR_5686, encoded by SLC7A6.
- Na+ [extracellular] + phenylalanine [cytosol] + proline [extracellular] → Na+ [cytosol] + phenylalanine [extracellular] + proline [cytosol]. HMR_5743, encoded by SLC7A6.
- Na+ [extracellular] + phenylalanine [extracellular] + valine [cytosol] → Na+ [cytosol] + phenylalanine [cytosol] + valine [extracellular]. HMR_5688, encoded by SLC7A6.
- Na+ [extracellular] + phenylalanine [cytosol] + valine [extracellular] → Na+ [cytosol] + phenylalanine [extracellular] + valine [cytosol]. HMR_5773, encoded by SLC7A6.
- Na+ [extracellular] + phenylalanine [extracellular] + threonine [cytosol] → Na+ [cytosol] + phenylalanine [cytosol] + threonine [extracellular]. HMR_5689, encoded by SLC7A6.
- Na+ [extracellular] + phenylalanine [cytosol] + threonine [extracellular] → Na+ [cytosol] + phenylalanine [extracellular] + threonine [cytosol]. HMR_5788, encoded by SLC7A6.
- threonine [cytosol] + tryptophan [extracellular] ⇌ threonine [extracellular] + tryptophan [cytosol]. HMR_5530, encoded by SLC7A5 or ABCA1.
- Na+ [extracellular] + threonine [extracellular] → Na+ [cytosol] + threonine [cytosol]. HMR_5326, encoded by SLC6A15 or ENSG00000087916 or SLC38A1 or SLC38A2 or SLC38A4.
- threonine [cytosol] + tyrosine [extracellular] ⇌ threonine [extracellular] + tyrosine [cytosol]. HMR_5547, encoded by SLC7A5 or SLC4A5.
- proline [cytosol] + threonine [extracellular] ⇌ proline [extracellular] + threonine [cytosol]. HMR_5565, encoded by SLC7A5.
- Na+ [extracellular] + proline [extracellular] → Na+ [cytosol] + proline [cytosol]. HMR_5322, encoded by SLC6A7 or SLC6A15 or SLC38A1 or SLC38A2 or SLC38A4 or SLC6A20.
- proline [cytosol] → proline [extracellular]. HMR_5087, encoded by SLC7A2 or SLC7A8 or SLC7A5 or SLC36A1 or SLC7A1 or SLC43A1 or SLC7A7 or SLC7A3 or SLC43A2.
- proline [cytosol] + serine [extracellular] ⇌ proline [extracellular] + serine [cytosol]. HMR_5506, encoded by SLC7A5.
- proline [cytosol] + tryptophan [extracellular] ⇌ proline [extracellular] + tryptophan [cytosol]. HMR_5527, encoded by SLC7A5 or ABCA1.
- proline [cytosol] + tyrosine [extracellular] ⇌ proline [extracellular] + tyrosine [cytosol]. HMR_5544, encoded by SLC7A5.
- proline [cytosol] + valine [extracellular] ⇌ proline [extracellular] + valine [cytosol]. HMR_5564, encoded by SLC7A5.
- Na+ [extracellular] + proline [extracellular] + serine [cytosol] → Na+ [cytosol] + proline [cytosol] + serine [extracellular]. HMR_5740, encoded by SLC7A6.
- Na+ [extracellular] + proline [cytosol] + serine [extracellular] → Na+ [cytosol] + proline [extracellular] + serine [cytosol]. HMR_5641, encoded by SLC7A6 or SLC7A5.
- Na+ [extracellular] + proline [extracellular] + tryptophan [cytosol] → Na+ [cytosol] + proline [cytosol] + tryptophan [extracellular]. HMR_5742, encoded by SLC7A6.
- Na+ [extracellular] + proline [cytosol] + tryptophan [extracellular] → Na+ [cytosol] + proline [extracellular] + tryptophan [cytosol]. HMR_5671, encoded by SLC7A6 or SLC7A5.
- Na+ [extracellular] + proline [extracellular] + tyrosine [cytosol] → Na+ [cytosol] + proline [cytosol] + tyrosine [extracellular]. HMR_5744, encoded by SLC7A6.
- Na+ [extracellular] + proline [cytosol] + tyrosine [extracellular] → Na+ [cytosol] + proline [extracellular] + tyrosine [cytosol]. HMR_5701, encoded by SLC7A6.
- Na+ [extracellular] + proline [extracellular] + valine [cytosol] → Na+ [cytosol] + proline [cytosol] + valine [extracellular]. HMR_5748, encoded by SLC7A6.
- Na+ [extracellular] + proline [cytosol] + valine [extracellular] → Na+ [cytosol] + proline [extracellular] + valine [cytosol]. HMR_5777, encoded by SLC7A6.
- Na+ [extracellular] + proline [extracellular] + threonine [cytosol] → Na+ [cytosol] + proline [cytosol] + threonine [extracellular]. HMR_5749, encoded by SLC7A6.
- Na+ [extracellular] + proline [cytosol] + threonine [extracellular] → Na+ [cytosol] + proline [extracellular] + threonine [cytosol]. HMR_5792, encoded by SLC7A6.
- lysine [cytosol] + Na+ [extracellular] + proline [extracellular] → lysine [extracellular] + Na+ [cytosol] + proline [cytosol]. HMR_5877, encoded by SLC7A6.
- lysine [extracellular] + proline [cytosol] → lysine [cytosol] + proline [extracellular]. HMR_5917, encoded by SLC7A9 or SLC7A6 or SLC3A1.
- lysine [cytosol] + Na+ [extracellular] + valine [extracellular] → lysine [extracellular] + Na+ [cytosol] + valine [cytosol]. HMR_5887, encoded by SLC7A6.
- lysine [extracellular] + valine [cytosol] → lysine [cytosol] + valine [extracellular]. HMR_5919, encoded by SLC7A9 or SLC7A6 or SLC3A1.
- lysine [cytosol] + Na+ [extracellular] + threonine [extracellular] → lysine [extracellular] + Na+ [cytosol] + threonine [cytosol]. HMR_5892, encoded by SLC7A6.
- lysine [extracellular] + threonine [cytosol] → lysine [cytosol] + threonine [extracellular]. HMR_5920, encoded by SLC7A9 or SLC7A6 or SLC3A1.
- threonine [cytosol] + valine [extracellular] ⇌ threonine [extracellular] + valine [cytosol]. HMR_5572, encoded by SLC7A5.
- Na+ [extracellular] + serine [cytosol] + threonine [extracellular] → Na+ [cytosol] + serine [extracellular] + threonine [cytosol]. HMR_5785, encoded by SLC7A6 or SLC1A5 or SLC1A4.
- serine [cytosol] + tyrosine [extracellular] ⇌ serine [extracellular] + tyrosine [cytosol]. HMR_5503, encoded by SLC7A5.
- serine [cytosol] + valine [extracellular] ⇌ serine [extracellular] + valine [cytosol]. HMR_5508, encoded by SLC7A5.
- Na+ [extracellular] + serine [extracellular] + tryptophan [cytosol] → Na+ [cytosol] + serine [cytosol] + tryptophan [extracellular]. HMR_5636, encoded by SLC7A6 or SLC7A5.
- Na+ [extracellular] + serine [cytosol] + tryptophan [extracellular] → Na+ [cytosol] + serine [extracellular] + tryptophan [cytosol]. HMR_5665, encoded by SLC7A6 or SLC7A5.
- Na+ [extracellular] + serine [extracellular] + tyrosine [cytosol] → Na+ [cytosol] + serine [cytosol] + tyrosine [extracellular]. HMR_5638, encoded by SLC7A6 or SLC7A5.
- Na+ [extracellular] + serine [cytosol] + tyrosine [extracellular] → Na+ [cytosol] + serine [extracellular] + tyrosine [cytosol]. HMR_5695, encoded by SLC7A6.
- Na+ [extracellular] + serine [extracellular] + valine [cytosol] → Na+ [cytosol] + serine [cytosol] + valine [extracellular]. HMR_5643, encoded by SLC7A6 or SLC7A5.
- Na+ [extracellular] + serine [cytosol] + valine [extracellular] → Na+ [cytosol] + serine [extracellular] + valine [cytosol]. HMR_5770, encoded by SLC7A6.
- Na+ [extracellular] + serine [extracellular] + threonine [cytosol] → Na+ [cytosol] + serine [cytosol] + threonine [extracellular]. HMR_5644, encoded by SLC7A6 or SLC1A5 or SLC1A4.
- cystine [extracellular] + serine [cytosol] → cystine [cytosol] + serine [extracellular]. HMR_8687, encoded by SLC7A9 or SLC7A6 or SLC3A1.
- H+ [extracellular] + serine [extracellular] → H+ [cytosol] + serine [cytosol]. HMR_6374, encoded by SLC36A1 or SLC36A4 or SLC36A3 or SLC36A2.
- Na+ [extracellular] + serine [extracellular] → Na+ [cytosol] + serine [cytosol]. HMR_6375, encoded by SLC6A15 or ENSG00000087916 or SLC38A1 or SLC38A2 or SLC38A4 or SLC6A19.
- H+ [cytosol] + Na+ [extracellular] + serine [extracellular] → H+ [extracellular] + Na+ [cytosol] + serine [cytosol]. HMR_6381, encoded by SLC38A5 or ENSG00000087916 or SLC38A1 or SLC38A2 or SLC38A4.
- H+ [cytosol] + 2 Na+ [extracellular] + serine [extracellular] → H+ [extracellular] + 2 Na+ [cytosol] + serine [cytosol]. HMR_8735, encoded by SLC38A5.
- chloride [extracellular] + 2 Na+ [extracellular] + serine [extracellular] → chloride [cytosol] + 2 Na+ [cytosol] + serine [cytosol]. HMR_9600, encoded by ENSG00000087916 or SLC6A9.
- Na+ [extracellular] + threonine [extracellular] + tryptophan [cytosol] → Na+ [cytosol] + threonine [cytosol] + tryptophan [extracellular]. HMR_5787, encoded by SLC7A6.
- Na+ [extracellular] + threonine [cytosol] + tryptophan [extracellular] → Na+ [cytosol] + threonine [extracellular] + tryptophan [cytosol]. HMR_5674, encoded by SLC7A6 or SLC7A5.
- Na+ [extracellular] + threonine [extracellular] + tyrosine [cytosol] → Na+ [cytosol] + threonine [cytosol] + tyrosine [extracellular]. HMR_5789, encoded by SLC7A6.
- Na+ [extracellular] + threonine [cytosol] + tyrosine [extracellular] → Na+ [cytosol] + threonine [extracellular] + tyrosine [cytosol]. HMR_5704, encoded by SLC7A6.
- Na+ [extracellular] + threonine [extracellular] + valine [cytosol] → Na+ [cytosol] + threonine [cytosol] + valine [extracellular]. HMR_5794, encoded by SLC7A6.
- Na+ [extracellular] + threonine [cytosol] + valine [extracellular] → Na+ [cytosol] + threonine [extracellular] + valine [cytosol]. HMR_5779, encoded by SLC7A6.
- valine [cytosol] ⇌ valine [extracellular]. HMR_5089, encoded by SLC7A2 or SLC7A8 or SLC7A5 or SLC36A1 or SLC7A1 or SLC43A1 or SLC7A7 or SLC7A3 or SLC43A2 or SLC3A2.
- Na+ [extracellular] + valine [extracellular] → Na+ [cytosol] + valine [cytosol]. HMR_5314, encoded by SLC6A15 or ENSG00000087916 or SLC6A19.